SRR9220228.asm1 (Gibbons-Lab/2021_microbiome_course_data): Pentose phosphate pathway
Organism: an organism or community that the file does not name
15 reactions and 26 genes.
The model file names no subsystems; reactions are grouped by the subsystem or pathway that their identifiers have in BiGG, VMH, KEGG or MetaCyc, so a group may be only a fragment of its pathway.

1. Glucose 6-phosphate dehydrogenase (G6PDH2r), EC 1.1.1.363, 1.1.1.49
   D-Glucose 6-phosphate + NADP+ <=> 6-phospho-D-glucono-1,5-lactone + H+ + NADPH  (cytosol)
   Genes: k141_425_150

2. 6-phosphogluconolactonase (PGL), EC 3.1.1.31
   6-phospho-D-glucono-1,5-lactone + H2O => 6-Phospho-D-gluconate + H+  (cytosol)
   Genes: k141_184_162 or k141_204_18 or k141_241_6 or k141_425_150

3. 6-phosphogluconate dehydratase (EDD), EC 4.2.1.12
   6-Phospho-D-gluconate => 2-Dehydro-3-deoxy-D-gluconate 6-phosphate + H2O  (cytosol)
   Genes: k141_126_7 or k141_221_57 or k141_425_149

4. 2-dehydro-3-deoxy-phosphogluconate aldolase (EDA), EC 4.1.2.14, 4.1.2.55
   2-Dehydro-3-deoxy-D-gluconate 6-phosphate => Glyceraldehyde 3-phosphate + Pyruvate  (cytosol)
   Genes: k141_184_138 or k141_425_148

5. Transaldolase (TALA), EC 2.2.1.2
   Glyceraldehyde 3-phosphate + Sedoheptulose 7-phosphate <=> D-Erythrose 4-phosphate + D-Fructose 6-phosphate  (cytosol)
   Genes: k141_229_130 or k141_38_23 or k141_412_179

6. Sedoheptulose 1,7-bisphosphate D-glyceraldehyde-3-phosphate-lyase (FBA3), EC 4.1.2.13
   Sedoheptulose 1,7-bisphosphate <=> Dihydroxyacetone phosphate + D-Erythrose 4-phosphate  (cytosol)
   Genes: k141_147_279 or k141_485_26 or k141_505_133 or k141_505_17

7. Transketolase (TKT2), EC 2.2.1.1
   D-Erythrose 4-phosphate + D-Xylulose 5-phosphate <=> D-Fructose 6-phosphate + Glyceraldehyde 3-phosphate  (cytosol)
   Genes: k141_229_129 or k141_485_40

8. Transketolase (TKT1), EC 2.2.1.1
   Alpha-D-Ribose 5-phosphate + D-Xylulose 5-phosphate <=> Glyceraldehyde 3-phosphate + Sedoheptulose 7-phosphate  (cytosol)
   Genes: k141_229_129 or k141_485_40

9. Phosphofructokinase (s7p) (PFK_3), EC 2.7.1.11
   ATP + Sedoheptulose 7-phosphate => ADP + H+ + Sedoheptulose 1,7-bisphosphate  (cytosol)
   Genes: k141_372_66

10. Sedoheptulose-bisphosphatase (SBP), EC 3.1.3.11, 3.1.3.37
   H2O + Sedoheptulose 1,7-bisphosphate => Phosphate + Sedoheptulose 7-phosphate  (cytosol)
   Genes: k141_372_75

11. Phosphogluconate dehydrogenase (GND), EC 1.1.1.351, 1.1.1.44
   6-Phospho-D-gluconate + NADP+ => CO2 + NADPH + D-Ribulose 5-phosphate  (cytosol)
   Genes: k141_425_310 or k141_505_3

12. Ribulose 5-phosphate 3-epimerase (RPE), EC 5.1.3.1
   D-Ribulose 5-phosphate <=> D-Xylulose 5-phosphate  (cytosol)
   Genes: k141_116_137

13. Ribose-5-phosphate isomerase (RPI), EC 5.3.1.6
   Alpha-D-Ribose 5-phosphate <=> D-Ribulose 5-phosphate  (cytosol)
   Genes: k141_485_15 or k141_496_214

14. Glucose 6 phosphate isomerase (G6PI), EC 5.1.3.15, 5.3.1.9
   D-Glucose 6-phosphate <=> Beta D glucose 6 phosphate  (cytosol)
   Genes: k141_496_280

15. Beta-D-Glucose-6-phosphate NADP+ 1-oxoreductase (G6PBDH), EC 1.1.1.363, 1.1.1.49
   Beta D glucose 6 phosphate + NADP+ => 6-phospho-D-glucono-1,5-lactone + H+ + NADPH  (cytosol)
   Genes: k141_425_150

Genes: k141_184_138, k141_425_148, k141_126_7, k141_221_57, k141_425_149, k141_147_279, k141_485_26, k141_505_133, k141_505_17, k141_425_150, k141_496_280, k141_425_310, k141_505_3, k141_372_66, k141_184_162, k141_204_18, k141_241_6, k141_116_137, k141_485_15, k141_496_214, k141_372_75, k141_229_130, k141_38_23, k141_412_179, k141_229_129, k141_485_40